AGORA2 Escherichia coli 180050: Glutathione metabolism
Organism: Escherichia coli 180050
12 reactions and 24 genes.

reaction | equation | compartment | EC | gene rule | PMID
Alanyl Aminopeptidase (Cys-Gly) | L-cysteinylglycine + Water -> L-cysteine + Glycine | cytosol | 3.4.11.1, 3.4.11.2, 3.4.11.23, 3.4.13.-, 3.4.13.18 | (EC180050_RS01355 or WP_001018194.1) or EC180050_RS23820 or EC180050_RS13700 or EC180050_RS05720 or EC180050_RS01745 or EC180050_RS04965 or (EC180050_RS14395 or WP_000133592.1) or (EC180050_RS02135 or EC180050_RS04965) | -
Gamma-Glutamylcysteine Synthetase | ATP + L-cysteine + L-glutamate -> ADP + gamma-L-Glutamyl-L-cysteine + proton + hydrogenphosphate | cytosol | 6.3.2.2 | WP_001130654.1 or WP_001742109.1 or EC180050_RS15225 | -
Glutathione Synthetase | ATP + gamma-L-Glutamyl-L-cysteine + Glycine -> ADP + Reduced glutathione + proton + hydrogenphosphate | cytosol | 6.3.2.3 | EC180050_RS16835 or WP_000593273.1 | -
Glutathione: 15-HPETE oxidoreductase | 15(S)-HPETE(1-) + 2 Reduced glutathione <-> Oxidized glutathione + Water + (15S)-15-Hydroxy-5,8,11-cis-13-trans-eicosatetraenoate | cytosol | - | WP_001154183.1 or EC180050_RS10040 | -
glutathione disulfide reductase | 2 Reduced glutathione + Nicotinamide adenine dinucleotide phosphate <-> Oxidized glutathione + proton + Nicotinamide adenine dinucleotide phosphate - reduced | cytosol | 1.8.1.7 | EC180050_RS19725 | -
Glutathione Peroxidase | 2 Reduced glutathione + Hydrogen peroxide -> Oxidized glutathione + 2 Water | cytosol | 1.11.1.9 | (WP_001154183.1 or EC180050_RS10040) or (EC180050_RS10040 or WP_001154183.1) | -
Glutathione:poly(4-glutamyl-cysteinyl)glycine 4-glutamylcysteinyltransferase | (gamma-Glutamylcysteine)n-glycine + Reduced glutathione <-> [Glu(-Cys)]n+1-Gly + Glycine | cytosol | - | WP_024168083.1 | -
5-Oxoproline Amidohydrolase (ATP-Hydrolysing) (Ir) | 5-oxoprolinate + ATP + 2 Water -> ADP + L-glutamate + proton + hydrogenphosphate | cytosol | 3.5.2.9 | EC180050_RS16785 or WP_000105566.1 | -
(5-Glutamyl)-peptide:amino-acid 5-glutamyltransferase | L-3-Cyanoalanine + L-glutamate + proton <-> gamma-Glutamyl-beta-cyanoalanine + Water | cytosol | 2.3.2.2 | EC180050_RS19450 or EC180050_RS11810 | -
(5-Glutamyl)-peptide:amino-acid 5-glutamyltransferase | L-3-Cyanoalanine + L-glutamate + 2 proton -> gamma-Glutamyl-3-aminopropiononitrile + Carbon dioxide + Water | cytosol | 2.3.2.2 | EC180050_RS11810 or EC180050_RS19450 | -
Gamma-glutamyltransferase | L-cysteinylglycine + L-glutamate -> Reduced glutathione + Water | cytosol | 2.3.2.2 | EC180050_RS11810 or EC180050_RS19450 | -
trypanothione:hydroperoxide oxidoreductase | N1,N8-Bis(glutathionyl)spermidine + Hydroperoxide <-> Water + ROH + Trypanothione disulfide | cytosol | - | WP_001068682.1 | -